cyanide degradation in an organism or community that the file does not name
Subsystem of Leptolyngbya_sp.O-77 (paromita98/RECONSTRUCTION-OF-GENOME-SCALE-METABOLIC-MODEL), a genome-scale metabolic model of an organism or community that the file does not name. It holds 3 reactions.

1. Cysteine hydrogen-sulfide-lyase (adding HCN), EC 4.4.1.9
   HCN + Cysteine <=> H+ + H2S + L-3-Cyanoalanine  (cytosol)

2. L-cysteine hydrogen-sulfide-lyase (adding HCN), EC 4.4.1.9
   L-Cysteine + HCN => H+ + H2S + L-3-Cyanoalanine  (cytosol)

3. Cysteine hydrogen-sulfide-lyase (adding HCN), EC 4.4.1.9
   HCN + D-Cysteine => H+ + H2S + L-3-Cyanoalanine  (cytosol)